One subsystem of Genome-scale model of Yarrowia lipolytica W29 (yhong075-sketch/iyali26_gem), a genome-scale metabolic model of Yarrowia lipolytica: 7 reactions and 10 genes.

1. 4-(2-Aminoethyl)-1,2-benzenediol:oxygen oxidoreductase(deaminating)(flavin-containing), EC 1.4.3.-
   H2O + oxygen + Dopamine -> ammonium + hydrogen peroxide + 3,4-Dihydroxyphenylacetaldehyde + H+_p+1  (cytoplasm)
   Genes: YALI1_C25512g [YALI1C25512g] or YALI1_C31510g [YALI1C31510g]

2. 3,4-Dihydroxyphenylacetaldehyde:NAD+ oxidoreductase, EC 1.2.1.3, 1.2.1.5, 1.2.1.29, 1.2.1.39
   H2O + NAD + 3,4-Dihydroxyphenylacetaldehyde -> H+_p+1 + NADH + 3,4-Dihydroxyphenylacetate  (cytoplasm)
   Genes: YALI1_D10197g [YALI1D10197g] or YALI1_F06858g [YALI1F06858g]

3. S-Adenosyl-L-methionine:catechol O-methyltransferase, EC 2.1.1.6
   S-adenosyl-L-methionine + 3,4-Dihydroxyphenylacetate -> S-adenosyl-L-homocysteine + Homovanillate + H+_p+1  (cytoplasm)
   Genes: YALI1_B04589g [YALI1B04589g]

4. S-Adenosyl-L-methionine:catechol O-methyltransferase, EC 2.1.1.6
   S-adenosyl-L-methionine + 3,4-dihydroxyphenylethyleneglycol -> S-adenosyl-L-homocysteine + 3-methoxy-4-hydroxyphenylethyleneglycol  (cytoplasm)
   Genes: YALI1_B04589g [YALI1B04589g]

5. 3,4-dihydroxyphenylethyleneglycol:NAD+ oxidoreductase, EC 1.1.1.1, 1.1.1.284
   NAD + 3,4-dihydroxyphenylethyleneglycol -> H+_p+1 + NADH + 3,4-dihydroxymandelaldehyde  (cytoplasm)
   Genes: COBRAProtein119 [YALI1A15227g] or YALI1_A16292g [YALI1A16292g] or YALI1_D33961g [YALI1D33961g] or COBRAProtein123 [YALI1E21128g] or YALI1_F13170g [YALI1F13170g]

6. 3,4-Dihydroxymandelaldehyde:NAD+ oxidoreductase, EC 1.2.1.3, 1.2.1.5
   H2O + NAD + 3,4-dihydroxymandelaldehyde -> H+_p+1 + NADH + 3,4-dihydroxymandelate  (cytoplasm)
   Genes: YALI1_D10197g [YALI1D10197g] or YALI1_F06858g [YALI1F06858g]

7. S-Adenosyl-L-methionine:catechol O-methyltransferase, EC 2.1.1.6
   S-adenosyl-L-methionine + 3,4-dihydroxymandelate -> S-adenosyl-L-homocysteine + 3-methoxy-4-hydroxymandelate  (cytoplasm)
   Genes: YALI1_B04589g [YALI1B04589g]

Subsystem: Tyrosine metabolism